One subsystem of AGORA 1.03 Enterococcus durans ATCC 6056, a genome-scale metabolic model of Enterococcus durans ATCC 6056: 14 reactions and 6 genes.

1. Dehydrosqualene desaturase (EC 1.14.99.-)
   Dehydrosqualene + 3 FAD → 4,4-Diaponeurosporene + 3 FADH2  (cytosol)
   Genes: g.29871.CDS.2003

2. 1-deoxy-D-xylulose 5-phosphate synthase, EC 2.2.1.7
   Glyceraldehyde 3-phosphate + H+ + pyruvate → CO2 + 1-deoxy-D-xylulose 5-phosphate  (cytosol)
   Genes: 1140001.3.peg.413

3. 1-deoxy-D-xylulose reductoisomerase, EC 1.1.1.267
   1-deoxy-D-xylulose 5-phosphate + H+ + NADPH → 2-C-methyl-D-erythritol 4-phosphate + NADP+  (cytosol)

4. 2-C-methyl-D-erythritol 4-phosphate cytidylyltransferase, EC 2.7.7.60
   2-C-methyl-D-erythritol 4-phosphate + CTP + H+ → 4-(cytidine 5-diphospho)-2-C-methyl-D-erythritol + Diphosphate  (cytosol)

5. 4-(cytidine 5-diphospho)-2-C-methyl-D-erythritol kinase, EC 2.7.1.148
   4-(cytidine 5-diphospho)-2-C-methyl-D-erythritol + ATP → 2-phospho-4-(cytidine 5-diphospho)-2-C-methyl-D-erythritol + ADP + H+  (cytosol)
   Genes: g.29871.CDS.2240

6. 2-C-methyl-D-erythritol 2,4-cyclodiphosphate synthase, EC 4.6.1.12
   2-phospho-4-(cytidine 5-diphospho)-2-C-methyl-D-erythritol → 2-C-methyl-D-erythritol 2,4-cyclodiphosphate + CMP  (cytosol)

7. 2C-methyl-D-erythritol 2,4 cyclodiphosphate dehydratase
   2-C-methyl-D-erythritol 2,4-cyclodiphosphate + NADH → 1-hydroxy-2-methyl-2-(E)-butenyl 4-diphosphate + H2O + NAD+  (cytosol)

8. 1-hydroxy-2-methyl-2-(E)-butenyl 4-diphosphate reductase (dmpp), EC 1.17.1.2
   1-hydroxy-2-methyl-2-(E)-butenyl 4-diphosphate + H+ + NADH → Dimethylallyl diphosphate + H2O + NAD+  (cytosol)

9. geranylgeranyltransferase
   2 2-trans,6-trans,10-trans-geranylgeranyl diphosphate(3-) ⇌ Prephytoene diphosphate + Diphosphate  (cytosol)
   Genes: g.29871.CDS.2404

10. geranylgeranyltransferase
   Prephytoene diphosphate ⇌ Phytoene + Diphosphate  (cytosol)
   Genes: g.29871.CDS.2404

11. geranylgeranyltransferase
   Prephytoene diphosphate ⇌ 15-cis-Phytoene + Diphosphate  (cytosol)
   Genes: g.29871.CDS.2404

12. geranylgeranyltranstransferase, EC 2.5.1.81
   2-trans,6-trans,10-trans-geranylgeranyl diphosphate(3-) + Isopentenyl diphosphate → all-trans-Pentaprenyl diphosphate + Diphosphate  (cytosol)
   Genes: g.29871.CDS.2247 or g.29871.CDS.2356

13. trans-pentaprenyltranstransferase, EC 2.5.1.-
   Isopentenyl diphosphate + all-trans-Pentaprenyl diphosphate → all-trans-Hexaprenyl diphosphate + Diphosphate  (cytosol)
   Genes: g.29871.CDS.2247 or g.29871.CDS.2356

14. trans-hexaprenyltranstransferase, EC 2.5.1.-
   all-trans-Hexaprenyl diphosphate + Isopentenyl diphosphate → all-trans-Heptaprenyl diphosphate + Diphosphate  (cytosol)
   Genes: g.29871.CDS.2247 and g.29871.CDS.2356

Genes: g.29871.CDS.2240, g.29871.CDS.2003, 1140001.3.peg.413, g.29871.CDS.2404, g.29871.CDS.2247, g.29871.CDS.2356

Subsystem: Terpenoid backbone biosynthesis